One subsystem of KB1 (AGStecher/OMM12-Resource), a genome-scale metabolic model of Enterococcus faecalis: 3 reactions and 1 gene.

1. ATP:lipoate adenylyltransferase, EC 6.3.1.20, 2.7.7.63
   ATP + Lipoate → PPi + Lipoyl-AMP  (cytosol)
   Genes: QQR11176_1

2. rxn07585, EC 6.3.1.20, 2.7.7.63
   Lipoyl-AMP + Apoprotein → 2 H+ + AMP + Protein N6-(lipoyl)lysine  (cytosol)
   Genes: QQR11176_1

3. ATP:lipoate adenylyltransferase, EC 6.3.1.20, 2.7.7.63
   ATP + (R)-Lipoic acid → PPi + Lipoyl-AMP  (cytosol)
   Genes: QQR11176_1

Subsystem: lipoate biosynthesis and incorporation II